Biosynthesis of secondary metabolites - Tsukamurella paurometabola (part 1 of 3)
KEGG pathway tpr01110
Organism: Tsukamurella paurometabola (Prokaryotes > Bacteria > Actinomycetota > Tsukamurella)
Genes are placed on KEGG's reference pathway by orthology. The organism may not use every step.
Class: Pathway map

[Valine/isoleucine biosynthesis, pyruvate => valine / 2-oxobutanoate => isoleucine (module M00019, complete in this genome)]
(1) Pyruvate <=> (S)-2-Acetolactate. (S)-2-Acetolactate + CO2 <=> 2 Pyruvate (R00226, EC 2.2.1.6). Catalysed by acetolactate synthase I/II/III large subunit: Tpau_2864; acetolactate synthase I/III small subunit: Tpau_2863.
(2) (S)-2-Acetolactate <=> 3-Hydroxy-3-methyl-2-oxobutanoic acid (R05071, EC 1.1.1.86). Catalysed by ketol-acid reductoisomerase: Tpau_2862.
(3) 3-Hydroxy-3-methyl-2-oxobutanoic acid <=> (R)-2,3-Dihydroxy-3-methylbutanoate. (R)-2,3-Dihydroxy-3-methylbutanoate + NADP+ <=> 3-Hydroxy-3-methyl-2-oxobutanoic acid + NADPH + H+ (R04440, EC 1.1.1.86). Catalysed by ketol-acid reductoisomerase: Tpau_2862.
* Alternative to steps 2-3: (S)-2-Acetolactate => (R)-2,3-Dihydroxy-3-methylbutanoate. (R)-2,3-Dihydroxy-3-methylbutanoate + NADP+ <=> (S)-2-Acetolactate + NADPH + H+ (R04439, EC 1.1.1.86). Catalysed by ketol-acid reductoisomerase: Tpau_2862.
(4) (R)-2,3-Dihydroxy-3-methylbutanoate <=> 3-Methyl-2-oxobutanoic acid. (R)-2,3-Dihydroxy-3-methylbutanoate <=> 3-Methyl-2-oxobutanoic acid + H2O (R04441, EC 4.2.1.9). Catalysed by dihydroxy-acid dehydratase: Tpau_2866.
(5) 3-Methyl-2-oxobutanoic acid <=> L-Valine. L-Valine + 2-Oxoglutarate <=> 3-Methyl-2-oxobutanoic acid + L-Glutamate (R01214, EC 2.6.1.42). Catalysed by branched-chain amino acid aminotransferase: Tpau_1524.
(6) New starting compound: 2-Oxobutanoate <=> (S)-2-Aceto-2-hydroxybutanoate. Pyruvate + 2-Oxobutanoate <=> (S)-2-Aceto-2-hydroxybutanoate + CO2 (R08648, EC 2.2.1.6). Catalysed by acetolactate synthase I/II/III large subunit: Tpau_2864; acetolactate synthase I/III small subunit: Tpau_2863.
(7) (S)-2-Aceto-2-hydroxybutanoate <=> (R)-3-Hydroxy-3-methyl-2-oxopentanoate (R05069, EC 1.1.1.86). Catalysed by ketol-acid reductoisomerase: Tpau_2862.
(8) (R)-3-Hydroxy-3-methyl-2-oxopentanoate <=> (R)-2,3-Dihydroxy-3-methylpentanoate. (R)-2,3-Dihydroxy-3-methylpentanoate + NADP+ <=> (R)-3-Hydroxy-3-methyl-2-oxopentanoate + NADPH + H+ (R05068, EC 1.1.1.86). Catalysed by ketol-acid reductoisomerase: Tpau_2862.
(9) (R)-2,3-Dihydroxy-3-methylpentanoate <=> (S)-3-Methyl-2-oxopentanoic acid. (R)-2,3-Dihydroxy-3-methylpentanoate <=> (S)-3-Methyl-2-oxopentanoic acid + H2O (R05070, EC 4.2.1.9). Catalysed by dihydroxy-acid dehydratase: Tpau_2866.
(10) (S)-3-Methyl-2-oxopentanoic acid <=> L-Isoleucine. L-Isoleucine + 2-Oxoglutarate <=> (S)-3-Methyl-2-oxopentanoic acid + L-Glutamate (R02199, EC 2.6.1.42). Catalysed by branched-chain amino acid aminotransferase: Tpau_1524.

[Histidine biosynthesis, PRPP => histidine (module M00026, complete in this genome)]
(1) 5-Phospho-alpha-D-ribose 1-diphosphate <=> 1-(5-Phospho-D-ribosyl)-ATP. 1-(5-Phospho-D-ribosyl)-ATP + Diphosphate <=> ATP + 5-Phospho-alpha-D-ribose 1-diphosphate (R01071, EC 2.4.2.17). Catalysed by ATP phosphoribosyltransferase: Tpau_2150.
(2) 1-(5-Phospho-D-ribosyl)-ATP <=> Phosphoribosyl-AMP. 1-(5-Phospho-D-ribosyl)-ATP + H2O <=> Phosphoribosyl-AMP + Diphosphate (R04035, EC 3.6.1.31). Catalysed by phosphoribosyl-ATP pyrophosphohydrolase: Tpau_2149.
(3) Phosphoribosyl-AMP <=> 5-(5-Phospho-D-ribosylaminoformimino)-1-(5-phosphoribosyl)-imidazole-4-carboxamide. Phosphoribosyl-AMP + H2O <=> 5-(5-Phospho-D-ribosylaminoformimino)-1-(5-phosphoribosyl)-imidazole-4-carboxamide (R04037, EC 3.5.4.19). Catalysed by phosphoribosyl-AMP cyclohydrolase: Tpau_2042.
(4) 5-(5-Phospho-D-ribosylaminoformimino)-1-(5-phosphoribosyl)-imidazole-4-carboxamide <=> N-(5'-Phospho-D-1'-ribulosylformimino)-5-amino-1-(5''-phospho-D-ribosyl)-4-imidazolecarboxamide (R04640, EC 5.3.1.16). Catalysed by phosphoribosyl isomerase A: Tpau_2039.
(5) N-(5'-Phospho-D-1'-ribulosylformimino)-5-amino-1-(5''-phospho-D-ribosyl)-4-imidazolecarboxamide <=> D-erythro-1-(Imidazol-4-yl)glycerol 3-phosphate. N-(5'-Phospho-D-1'-ribulosylformimino)-5-amino-1-(5''-phospho-D-ribosyl)-4-imidazolecarboxamide + L-Glutamine <=> D-erythro-1-(Imidazol-4-yl)glycerol 3-phosphate + 1-(5'-Phosphoribosyl)-5-amino-4-imidazolecarboxamide + L-Glutamate (R04558, EC 4.3.2.10). Catalysed by imidazole glycerol-phosphate synthase subunit HisF: Tpau_2041; imidazole glycerol-phosphate synthase subunit HisH: Tpau_2037.
(6) D-erythro-1-(Imidazol-4-yl)glycerol 3-phosphate <=> 3-(Imidazol-4-yl)-2-oxopropyl phosphate. D-erythro-1-(Imidazol-4-yl)glycerol 3-phosphate <=> 3-(Imidazol-4-yl)-2-oxopropyl phosphate + H2O (R03457, EC 4.2.1.19). Catalysed by imidazoleglycerol-phosphate dehydratase: Tpau_2025.
(7) 3-(Imidazol-4-yl)-2-oxopropyl phosphate <=> L-Histidinol phosphate. L-Histidinol phosphate + 2-Oxoglutarate <=> 3-(Imidazol-4-yl)-2-oxopropyl phosphate + L-Glutamate (R03243, EC 2.6.1.9). Catalysed by histidinol-phosphate aminotransferase: Tpau_2024, Tpau_4075.
(8) L-Histidinol phosphate <=> L-Histidinol. L-Histidinol phosphate + H2O <=> L-Histidinol + Orthophosphate (R03013, EC 3.1.3.15). Catalysed by histidinol-phosphatase: Tpau_3027.
(9) L-Histidinol <=> L-Histidinal. L-Histidinol + NAD+ <=> L-Histidinal + NADH + H+ (R03012, EC 1.1.1.23). Catalysed by histidinol dehydrogenase: Tpau_2023.
(10) L-Histidinal <=> L-Histidine. L-Histidinal + H2O + NAD+ <=> L-Histidine + NADH + H+ (R01163, EC 1.1.1.23). Catalysed by histidinol dehydrogenase: Tpau_2023.

[Siroheme biosynthesis, glutamyl-tRNA => siroheme (module M00846, complete in this genome)]
(1) L-Glutamyl-tRNA(Glu) <=> (S)-4-Amino-5-oxopentanoate. L-Glutamyl-tRNA(Glu) + NADPH + H+ <=> (S)-4-Amino-5-oxopentanoate + tRNA(Glu) + NADP+ (R04109, EC 1.2.1.70). Catalysed by glutamyl-tRNA reductase: Tpau_0667.
(2) (S)-4-Amino-5-oxopentanoate <=> 5-Aminolevulinate. 5-Aminolevulinate <=> (S)-4-Amino-5-oxopentanoate (R02272, EC 5.4.3.8). Catalysed by glutamate-1-semialdehyde 2,1-aminomutase: Tpau_0071, Tpau_0687, Tpau_3948.
(3) 5-Aminolevulinate <=> Porphobilinogen. 2 5-Aminolevulinate <=> Porphobilinogen + 2 H2O (R00036, EC 4.2.1.24). Catalysed by porphobilinogen synthase: Tpau_0670.
(4) Porphobilinogen <=> Hydroxymethylbilane. 4 Porphobilinogen + H2O <=> Hydroxymethylbilane + 4 Ammonia (R00084, EC 2.5.1.61). Catalysed by hydroxymethylbilane synthase: Tpau_0668.
(5) Hydroxymethylbilane <=> Uroporphyrinogen III. Hydroxymethylbilane <=> Uroporphyrinogen III + H2O (R03165, EC 4.2.1.75). Catalysed by uroporphyrinogen-III synthase: Tpau_1377; uroporphyrinogen III methyltransferase / synthase: Tpau_0669.
(6) Uroporphyrinogen III <=> Precorrin 2. 2 S-Adenosyl-L-methionine + Uroporphyrinogen III <=> 2 S-Adenosyl-L-homocysteine + Precorrin 2 (R03194, EC 2.1.1.107). Catalysed by uroporphyrin-III C-methyltransferase / precorrin-2 dehydrogenase / sirohydrochlorin ferrochelatase: Tpau_1703; uroporphyrinogen III methyltransferase / synthase: Tpau_0669.
(7) Precorrin 2 <=> Sirohydrochlorin. Precorrin 2 + NAD+ <=> Sirohydrochlorin + NADH + H+ (R03947, EC 1.3.1.76). Catalysed by uroporphyrin-III C-methyltransferase / precorrin-2 dehydrogenase / sirohydrochlorin ferrochelatase: Tpau_1703.
(8) Sirohydrochlorin <=> Siroheme. Siroheme + 2 H+ <=> Fe2+ + Sirohydrochlorin (R02864, EC 4.99.1.4). Catalysed by uroporphyrin-III C-methyltransferase / precorrin-2 dehydrogenase / sirohydrochlorin ferrochelatase: Tpau_1703.

[Shikimate pathway, phosphoenolpyruvate + erythrose-4P => chorismate (module M00022, complete in this genome)]
(1) Phosphoenolpyruvate + D-Erythrose 4-phosphate <=> 2-Dehydro-3-deoxy-D-arabino-heptonate 7-phosphate. Phosphoenolpyruvate + D-Erythrose 4-phosphate + H2O <=> 2-Dehydro-3-deoxy-D-arabino-heptonate 7-phosphate + Orthophosphate (R01826, EC 2.5.1.54). Catalysed by 3-deoxy-7-phosphoheptulonate synthase: Tpau_2672, Tpau_3141.
(2) 2-Dehydro-3-deoxy-D-arabino-heptonate 7-phosphate <=> 3-Dehydroquinate. 2-Dehydro-3-deoxy-D-arabino-heptonate 7-phosphate <=> 3-Dehydroquinate + Orthophosphate (R03083, EC 4.2.3.4). Catalysed by 3-dehydroquinate synthase: Tpau_2616.
(3) 3-Dehydroquinate <=> 3-Dehydroshikimate. 3-Dehydroquinate <=> 3-Dehydroshikimate + H2O (R03084, EC 4.2.1.10). Catalysed by 3-dehydroquinate dehydratase II: Tpau_4133.
(4) 3-Dehydroshikimate <=> Shikimate. Shikimate + NADP+ <=> 3-Dehydroshikimate + NADPH + H+ (R02413, EC 1.1.1.25). Catalysed by shikimate dehydrogenase: Tpau_1310.
(5) Shikimate <=> Shikimate 3-phosphate. ATP + Shikimate <=> ADP + Shikimate 3-phosphate (R02412, EC 2.7.1.71). Catalysed by shikimate kinase: Tpau_2617.
(6) Shikimate 3-phosphate <=> 5-O-(1-Carboxyvinyl)-3-phosphoshikimate. Phosphoenolpyruvate + Shikimate 3-phosphate <=> Orthophosphate + 5-O-(1-Carboxyvinyl)-3-phosphoshikimate (R03460, EC 2.5.1.19). Catalysed by 3-phosphoshikimate 1-carboxyvinyltransferase: Tpau_1097.
(7) 5-O-(1-Carboxyvinyl)-3-phosphoshikimate <=> Chorismate. 5-O-(1-Carboxyvinyl)-3-phosphoshikimate <=> Chorismate + Orthophosphate (R01714, EC 4.2.3.5). Catalysed by chorismate synthase: Tpau_2618.

[Threonine biosynthesis, aspartate => homoserine => threonine (module M00018, complete in this genome)]
(1) L-Aspartate <=> 4-Phospho-L-aspartate. ATP + L-Aspartate <=> ADP + 4-Phospho-L-aspartate (R00480, EC 2.7.2.4). Catalysed by aspartate kinase: Tpau_3982.
(2) 4-Phospho-L-aspartate <=> L-Aspartate 4-semialdehyde. L-Aspartate 4-semialdehyde + Orthophosphate + NADP+ <=> 4-Phospho-L-aspartate + NADPH + H+ (R02291, EC 1.2.1.11). Catalysed by aspartate-semialdehyde dehydrogenase: Tpau_3981.
(3) L-Aspartate 4-semialdehyde <=> L-Homoserine. L-Homoserine + NAD+ <=> L-Aspartate 4-semialdehyde + NADH + H+ (R01773, EC 1.1.1.3). Catalysed by homoserine dehydrogenase: Tpau_1230. Alternatively: L-Homoserine + NADP+ <=> L-Aspartate 4-semialdehyde + NADPH + H+ (R01775, EC 1.1.1.3). Catalysed by homoserine dehydrogenase: Tpau_1230.
(4) L-Homoserine <=> O-Phospho-L-homoserine. ATP + L-Homoserine <=> ADP + O-Phospho-L-homoserine (R01771, EC 2.7.1.39). Catalysed by homoserine kinase: Tpau_1232.
(5) O-Phospho-L-homoserine <=> L-Threonine. O-Phospho-L-homoserine + H2O <=> L-Threonine + Orthophosphate (R01466, EC 4.2.3.1). Catalysed by threonine synthase: Tpau_1231.

[Lycopene biosynthesis, geranylgeranyl-PP => lycopene (module M00097, complete in this genome)]
(1) Geranylgeranyl diphosphate <=> Prephytoene diphosphate. 2 Geranylgeranyl diphosphate <=> Diphosphate + Prephytoene diphosphate (R02065, EC 2.5.1.32). Catalysed by 15-cis-phytoene synthase: Tpau_0472.
(2) Prephytoene diphosphate <=> 15-cis-Phytoene. Prephytoene diphosphate <=> Diphosphate + 15-cis-Phytoene (R04218, EC 2.5.1.32). Catalysed by 15-cis-phytoene synthase: Tpau_0472.
(3) 15-cis-Phytoene <=> 15,9'-dicis-Phytofluene. Reaction R09653. No gene is listed for this step.
(4) 15,9'-dicis-Phytofluene <=> 9,15,9'-tricis-zeta-Carotene. Reaction R09654. No gene is listed for this step.
(5) 9,15,9'-tricis-zeta-Carotene <=> 9,9'-dicis-zeta-Carotene. Reaction R09655. No gene is listed for this step.
(6) 9,9'-dicis-zeta-Carotene <=> 7,9,9'-tricis-Neurosporene. Reaction R09656. No gene is listed for this step.
(7) 7,9,9'-tricis-Neurosporene <=> 7,9,7',9'-tetracis-Lycopene. Reaction R09658. No gene is listed for this step.
(8) 7,9,7',9'-tetracis-Lycopene <=> Lycopene. Reaction R07512. No gene is listed for this step.
(9) From the product of step 2: 15-cis-Phytoene <=> all-trans-Phytofluene. 15-cis-Phytoene + Acceptor <=> all-trans-Phytofluene + Reduced acceptor (R09692, EC 1.3.99.28, 1.3.99.29, 1.3.99.31). Catalysed by phytoene desaturase: Tpau_0484.
(10) all-trans-Phytofluene <=> all-trans-zeta-Carotene. all-trans-Phytofluene + Acceptor <=> all-trans-zeta-Carotene + Reduced acceptor (R04787, EC 1.3.99.28, 1.3.99.29, 1.3.99.31). Catalysed by phytoene desaturase: Tpau_0484.
(11) all-trans-zeta-Carotene <=> all-trans-Neurosporene. all-trans-zeta-Carotene + Reduced acceptor + Oxygen <=> all-trans-Neurosporene + 2 H2O + Acceptor (R04798, EC 1.3.99.26, 1.3.99.28, 1.3.99.31). Catalysed by phytoene desaturase: Tpau_0484.
(12) all-trans-Neurosporene <=> Lycopene. all-trans-Neurosporene + Reduced acceptor + Oxygen <=> Lycopene + Acceptor + 2 H2O (R04800, EC 1.3.99.26, 1.3.99.31). Catalysed by phytoene desaturase: Tpau_0484.

[Leucine biosynthesis, 2-oxoisovalerate => 2-oxoisocaproate (module M00432, complete in this genome)]
(1) 3-Methyl-2-oxobutanoic acid + Acetyl-CoA <=> alpha-Isopropylmalate. alpha-Isopropylmalate + CoA <=> Acetyl-CoA + 3-Methyl-2-oxobutanoic acid + H2O (R01213, EC 2.3.3.13). Catalysed by 2-isopropylmalate synthase: Tpau_3988.
(2) alpha-Isopropylmalate <=> (2R,3S)-3-Isopropylmalate. alpha-Isopropylmalate <=> 2-Isopropylmaleate + H2O (R03968, EC 4.2.1.33). Catalysed by 3-isopropylmalate/(R)-2-methylmalate dehydratase large subunit: Tpau_1546, Tpau_2848; 3-isopropylmalate/(R)-2-methylmalate dehydratase small subunit: Tpau_1545, Tpau_2847. Then: (2R,3S)-3-Isopropylmalate <=> 2-Isopropylmaleate + H2O (R04001, EC 4.2.1.33). Catalysed by 3-isopropylmalate/(R)-2-methylmalate dehydratase large subunit: Tpau_1546, Tpau_2848; 3-isopropylmalate/(R)-2-methylmalate dehydratase small subunit: Tpau_1545, Tpau_2847.
(3) (2R,3S)-3-Isopropylmalate => 4-Methyl-2-oxopentanoate. (2R,3S)-3-Isopropylmalate + NAD+ <=> (2S)-2-Isopropyl-3-oxosuccinate + NADH + H+ (R04426, EC 1.1.1.85). Catalysed by 3-isopropylmalate dehydrogenase: Tpau_2855. Then: 4-Methyl-2-oxopentanoate + CO2 <=> (2S)-2-Isopropyl-3-oxosuccinate (R01652). Non-enzymatic.

[dTDP-L-Rha biosynthesis, Glc-1P => dTDP-L-Rha (module M00793, complete in this genome)]
(1) D-Glucose 1-phosphate <=> dTDP-glucose. dTTP + D-Glucose 1-phosphate <=> Diphosphate + dTDP-glucose (R02328, EC 2.7.7.24). Catalysed by glucose-1-phosphate thymidylyltransferase: Tpau_0055, Tpau_3472.
(2) dTDP-glucose <=> dTDP-4-oxo-6-deoxy-D-glucose. dTDP-glucose <=> dTDP-4-oxo-6-deoxy-D-glucose + H2O (R06513, EC 4.2.1.46). Catalysed by dTDP-glucose 4,6-dehydratase: Tpau_3787.
(3) dTDP-4-oxo-6-deoxy-D-glucose <=> dTDP-4-dehydro-beta-L-rhamnose (R06514, EC 5.1.3.13). Catalysed by dTDP-4-dehydrorhamnose 3,5-epimerase: Tpau_0053, Tpau_0057.
(4) dTDP-4-dehydro-beta-L-rhamnose <=> dTDP-L-rhamnose. dTDP-L-rhamnose + NADP+ <=> dTDP-4-dehydro-beta-L-rhamnose + NADPH + H+ (R02777, EC 1.1.1.133). Catalysed by dTDP-4-dehydrorhamnose reductase: Tpau_1062.

[Heme biosynthesis, plants and bacteria, glutamate => heme (module M00121, partly present)]
(1) L-Glutamate <=> L-Glutamyl-tRNA(Glu). tRNA(Glu) + L-Glutamate + ATP <=> L-Glutamyl-tRNA(Glu) + Diphosphate + AMP (R05578, EC 6.1.1.17). Catalysed by glutamyl-tRNA synthetase: Tpau_2851, Tpau_4042.
(2) L-Glutamyl-tRNA(Glu) <=> (S)-4-Amino-5-oxopentanoate. Reaction R04109 (Tpau_0667), as in step 1 of module M00846.
(3) (S)-4-Amino-5-oxopentanoate <=> 5-Aminolevulinate. Reaction R02272 (Tpau_0071, Tpau_0687, Tpau_3948), as in step 2 of module M00846.
(4) 5-Aminolevulinate <=> Porphobilinogen. Reaction R00036 (Tpau_0670), as in step 3 of module M00846.
(5) Porphobilinogen <=> Hydroxymethylbilane. Reaction R00084 (Tpau_0668), as in step 4 of module M00846.
(6) Hydroxymethylbilane <=> Uroporphyrinogen III. Reaction R03165 (Tpau_1377, Tpau_0669), as in step 5 of module M00846.
(7) Uroporphyrinogen III <=> Coproporphyrinogen III. Uroporphyrinogen III <=> Coproporphyrinogen III + 4 CO2 (R03197, EC 4.1.1.37). Catalysed by uroporphyrinogen decarboxylase: Tpau_1892.
(8) Coproporphyrinogen III <=> Protoporphyrinogen IX. Reaction R03220 or R06895. No gene is listed for this step.
(9) Protoporphyrinogen IX <=> Protoporphyrin. Protoporphyrinogen IX + 3 Oxygen <=> Protoporphyrin + 3 Hydrogen peroxide (R03222, EC 1.3.3.4). Catalysed by protoporphyrinogen/coproporphyrinogen III oxidase: Tpau_1893.
(10) Protoporphyrin <=> Heme. Protoporphyrin + Fe2+ <=> Heme + 2 H+ (R00310, EC 4.98.1.1). Catalysed by protoporphyrin/coproporphyrin ferrochelatase: Tpau_2083.

[Riboflavin biosynthesis, plants and bacteria, GTP => riboflavin/FMN/FAD (module M00125, partly present)]
(1) GTP <=> 2,5-Diamino-6-(5-phospho-D-ribosylamino)pyrimidin-4(3H)-one. GTP + 4 H2O <=> Formate + 2,5-Diamino-6-(5-phospho-D-ribosylamino)pyrimidin-4(3H)-one + 2 Orthophosphate (R00425, EC 3.5.4.25). Catalysed by 3,4-dihydroxy 2-butanone 4-phosphate synthase / GTP cyclohydrolase II: Tpau_2561.
(2) 2,5-Diamino-6-(5-phospho-D-ribosylamino)pyrimidin-4(3H)-one <=> 5-Amino-6-(5'-phosphoribosylamino)uracil. 2,5-Diamino-6-(5-phospho-D-ribosylamino)pyrimidin-4(3H)-one + H2O <=> 5-Amino-6-(5'-phosphoribosylamino)uracil + Ammonia (R03459, EC 3.5.4.26). Catalysed by diaminohydroxyphosphoribosylaminopyrimidine deaminase / 5-amino-6-(5-phosphoribosylamino)uracil reductase: Tpau_2563.
(3) 5-Amino-6-(5'-phosphoribosylamino)uracil <=> 5-Amino-6-(5'-phospho-D-ribitylamino)uracil. 5-Amino-6-(5'-phospho-D-ribitylamino)uracil + NADP+ <=> 5-Amino-6-(5'-phosphoribosylamino)uracil + NADPH + H+ (R03458, EC 1.1.1.193). Catalysed by diaminohydroxyphosphoribosylaminopyrimidine deaminase / 5-amino-6-(5-phosphoribosylamino)uracil reductase: Tpau_2563.
(4) 5-Amino-6-(5'-phospho-D-ribitylamino)uracil <=> 5-Amino-6-(1-D-ribitylamino)uracil. Reaction R07280. No gene is listed for this step.
(5) New starting compound: D-Ribulose 5-phosphate <=> L-3,4-Dihydroxybutan-2-one 4-phosphate. D-Ribulose 5-phosphate <=> L-3,4-Dihydroxybutan-2-one 4-phosphate + Formate (R07281, EC 4.1.99.12). Catalysed by 3,4-dihydroxy 2-butanone 4-phosphate synthase / GTP cyclohydrolase II: Tpau_2561.
(6) 5-Amino-6-(1-D-ribitylamino)uracil + L-3,4-Dihydroxybutan-2-one 4-phosphate <=> 6,7-Dimethyl-8-(D-ribityl)lumazine. 5-Amino-6-(1-D-ribitylamino)uracil + L-3,4-Dihydroxybutan-2-one 4-phosphate <=> 6,7-Dimethyl-8-(D-ribityl)lumazine + 2 H2O + Orthophosphate (R04457, EC 2.5.1.78). Catalysed by 6,7-dimethyl-8-ribityllumazine synthase: Tpau_2560.
(7) 6,7-Dimethyl-8-(D-ribityl)lumazine <=> Riboflavin. 2 6,7-Dimethyl-8-(D-ribityl)lumazine <=> Riboflavin + 5-Amino-6-(1-D-ribitylamino)uracil (R00066, EC 2.5.1.9). Catalysed by riboflavin synthase: Tpau_2562.
(8) Riboflavin <=> FMN. ATP + Riboflavin <=> ADP + FMN (R00549, EC 2.7.1.26). Catalysed by riboflavin kinase / FMN adenylyltransferase: Tpau_1733.
(9) FMN <=> FAD. ATP + FMN <=> Diphosphate + FAD (R00161, EC 2.7.7.2). Catalysed by riboflavin kinase / FMN adenylyltransferase: Tpau_1733.

[Menaquinone biosynthesis, chorismate (+ polyprenyl-PP) => menaquinol (module M00116, partly present)]
(1) Chorismate <=> Isochorismate (R01717, EC 5.4.4.2). Catalysed by isochorismate synthase: Tpau_3683.
(2) Isochorismate <=> 2-Succinyl-5-enolpyruvyl-6-hydroxy-3-cyclohexene-1-carboxylate. Isochorismate + 2-Oxoglutarate <=> 2-Succinyl-5-enolpyruvyl-6-hydroxy-3-cyclohexene-1-carboxylate + CO2 (R08165, EC 2.2.1.9). Catalysed by 2-succinyl-5-enolpyruvyl-6-hydroxy-3-cyclohexene-1-carboxylate synthase: Tpau_0729.
(3) 2-Succinyl-5-enolpyruvyl-6-hydroxy-3-cyclohexene-1-carboxylate <=> (1R,6R)-6-Hydroxy-2-succinylcyclohexa-2,4-diene-1-carboxylate. Reaction R08166. No gene is listed for this step.
(4) (1R,6R)-6-Hydroxy-2-succinylcyclohexa-2,4-diene-1-carboxylate <=> 2-Succinylbenzoate. 2-Succinylbenzoate + H2O <=> (1R,6R)-6-Hydroxy-2-succinylcyclohexa-2,4-diene-1-carboxylate (R04031, EC 4.2.1.113). Catalysed by o-succinylbenzoate synthase: Tpau_0720.
(5) 2-Succinylbenzoate <=> 2-Succinylbenzoyl-CoA. ATP + 2-Succinylbenzoate + CoA <=> AMP + Diphosphate + 2-Succinylbenzoyl-CoA (R04030, EC 6.2.1.26). Catalysed by o-succinylbenzoate---CoA ligase: Tpau_0704.
(6) 2-Succinylbenzoyl-CoA <=> 1,4-Dihydroxy-2-naphthoyl-CoA. 2-Succinylbenzoyl-CoA <=> 1,4-Dihydroxy-2-naphthoyl-CoA + H2O (R07263, EC 4.1.3.36). Catalysed by naphthoate synthase: Tpau_0717.
(7) 1,4-Dihydroxy-2-naphthoyl-CoA <=> 1,4-Dihydroxy-2-naphthoate. 1,4-Dihydroxy-2-naphthoyl-CoA + H2O <=> 1,4-Dihydroxy-2-naphthoate + CoA (R07262, EC 3.1.2.28). Catalysed by 1,4-dihydroxy-2-naphthoyl-CoA hydrolase: Tpau_2311.
(8) 1,4-Dihydroxy-2-naphthoate + all-trans-Polyprenyl diphosphate <=> Demethylmenaquinol. all-trans-Polyprenyl diphosphate + 1,4-Dihydroxy-2-naphthoate <=> Demethylmenaquinol + Diphosphate + CO2 (R10757, EC 2.5.1.74). Catalysed by 1,4-dihydroxy-2-naphthoate polyprenyltransferase: Tpau_0701.
(9) Demethylmenaquinol <=> Menaquinol. Demethylmenaquinol + S-Adenosyl-L-methionine <=> Menaquinol + S-Adenosyl-L-homocysteine (R09736, EC 2.1.1.163). Catalysed by demethylmenaquinone methyltransferase / 2-methoxy-6-polyprenyl-1,4-benzoquinol methylase: Tpau_0732.

[C5 isoprenoid biosynthesis, non-mevalonate pathway (module M00096, partly present)]
(1) D-Glyceraldehyde 3-phosphate + Pyruvate <=> 1-Deoxy-D-xylulose 5-phosphate. Pyruvate + D-Glyceraldehyde 3-phosphate <=> 1-Deoxy-D-xylulose 5-phosphate + CO2 (R05636, EC 2.2.1.7). Catalysed by 1-deoxy-D-xylulose-5-phosphate synthase: Tpau_1889.
(2) 1-Deoxy-D-xylulose 5-phosphate <=> 2-C-Methyl-D-erythritol 4-phosphate. 2-C-Methyl-D-erythritol 4-phosphate + NADP+ <=> 1-Deoxy-D-xylulose 5-phosphate + NADPH + H+ (R05688, EC 1.1.1.267). Catalysed by 1-deoxy-D-xylulose-5-phosphate reductoisomerase: Tpau_1682.
(3) 2-C-Methyl-D-erythritol 4-phosphate <=> 4-(Cytidine 5'-diphospho)-2-C-methyl-D-erythritol. 2-C-Methyl-D-erythritol 4-phosphate + CTP <=> 4-(Cytidine 5'-diphospho)-2-C-methyl-D-erythritol + Diphosphate (R05633, EC 2.7.7.60). Catalysed by 2-C-methyl-D-erythritol 4-phosphate cytidylyltransferase: Tpau_0602.
(4) 4-(Cytidine 5'-diphospho)-2-C-methyl-D-erythritol <=> 2-Phospho-4-(cytidine 5'-diphospho)-2-C-methyl-D-erythritol. 4-(Cytidine 5'-diphospho)-2-C-methyl-D-erythritol + ATP <=> 2-Phospho-4-(cytidine 5'-diphospho)-2-C-methyl-D-erythritol + ADP (R05634, EC 2.7.1.148). Catalysed by 4-diphosphocytidyl-2-C-methyl-D-erythritol kinase: Tpau_3231.
(5) 2-Phospho-4-(cytidine 5'-diphospho)-2-C-methyl-D-erythritol <=> 2-C-Methyl-D-erythritol 2,4-cyclodiphosphate. 2-Phospho-4-(cytidine 5'-diphospho)-2-C-methyl-D-erythritol <=> 2-C-Methyl-D-erythritol 2,4-cyclodiphosphate + CMP (R05637, EC 4.6.1.12). Catalysed by 2-C-methyl-D-erythritol 2,4-cyclodiphosphate synthase: Tpau_0603.
(6) 2-C-Methyl-D-erythritol 2,4-cyclodiphosphate <=> 1-Hydroxy-2-methyl-2-butenyl 4-diphosphate. 2-C-Methyl-D-erythritol 2,4-cyclodiphosphate + 2 Reduced ferredoxin <=> 1-Hydroxy-2-methyl-2-butenyl 4-diphosphate + H2O + 2 Oxidized ferredoxin (R08689, EC 1.17.7.1). Catalysed by (E)-4-hydroxy-3-methylbut-2-enyl-diphosphate synthase: Tpau_1684. Alternatively: 1-Hydroxy-2-methyl-2-butenyl 4-diphosphate + H2O + Oxidized flavodoxin <=> 2-C-Methyl-D-erythritol 2,4-cyclodiphosphate + Reduced flavodoxin (R10859, EC 1.17.7.3). Catalysed by (E)-4-hydroxy-3-methylbut-2-enyl-diphosphate synthase: Tpau_1684.
(7) 1-Hydroxy-2-methyl-2-butenyl 4-diphosphate <=> Isopentenyl diphosphate. 1-Hydroxy-2-methyl-2-butenyl 4-diphosphate + 2 Reduced ferredoxin + 2 H+ <=> Isopentenyl diphosphate + 2 Oxidized ferredoxin + H2O (R05884, EC 1.17.7.4). Catalysed by 4-hydroxy-3-methylbut-2-en-1-yl diphosphate reductase: Tpau_3114.
(8) Isopentenyl diphosphate <=> Dimethylallyl diphosphate. Reaction R01123. No gene is listed for this step.

[Lysine biosynthesis, DAP aminotransferase pathway, aspartate => lysine (module M00527, partly present)]
(1) L-Aspartate <=> 4-Phospho-L-aspartate. Reaction R00480 (Tpau_3982), as in step 1 of module M00018.
(2) 4-Phospho-L-aspartate <=> L-Aspartate 4-semialdehyde. Reaction R02291 (Tpau_3981), as in step 2 of module M00018.
(3) L-Aspartate 4-semialdehyde <=> (2S,4S)-4-Hydroxy-2,3,4,5-tetrahydrodipicolinate. L-Aspartate 4-semialdehyde + Pyruvate <=> (2S,4S)-4-Hydroxy-2,3,4,5-tetrahydrodipicolinate + H2O (R10147, EC 4.3.3.7). Catalysed by 4-hydroxy-tetrahydrodipicolinate synthase: Tpau_1762, Tpau_2135.
(4) (2S,4S)-4-Hydroxy-2,3,4,5-tetrahydrodipicolinate <=> 2,3,4,5-Tetrahydrodipicolinate. 2,3,4,5-Tetrahydrodipicolinate + NAD+ + H2O <=> (2S,4S)-4-Hydroxy-2,3,4,5-tetrahydrodipicolinate + NADH + H+ (R04198, EC 1.17.1.8). Catalysed by 4-hydroxy-tetrahydrodipicolinate reductase: Tpau_1756. Alternatively: 2,3,4,5-Tetrahydrodipicolinate + NADP+ + H2O <=> (2S,4S)-4-Hydroxy-2,3,4,5-tetrahydrodipicolinate + NADPH + H+ (R04199, EC 1.17.1.8). Catalysed by 4-hydroxy-tetrahydrodipicolinate reductase: Tpau_1756.
(5) 2,3,4,5-Tetrahydrodipicolinate <=> LL-2,6-Diaminoheptanedioate. Reaction R07613. No gene is listed for this step.
(6) LL-2,6-Diaminoheptanedioate <=> meso-2,6-Diaminoheptanedioate (R02735, EC 5.1.1.7). Catalysed by diaminopimelate epimerase: Tpau_1799.
(7) meso-2,6-Diaminoheptanedioate <=> L-Lysine. meso-2,6-Diaminoheptanedioate <=> L-Lysine + CO2 (R00451, EC 4.1.1.20). Catalysed by diaminopimelate decarboxylase: Tpau_1229, Tpau_4290.

[Tryptophan biosynthesis, chorismate => tryptophan (module M00023, partly present)]
(1) Chorismate <=> Anthranilate. Chorismate + Ammonia <=> Anthranilate + Pyruvate + H2O (R00985, EC 4.1.3.27). Catalysed by anthranilate synthase component I: Tpau_2044. Alternatively: Chorismate + L-Glutamine <=> Anthranilate + Pyruvate + L-Glutamate (R00986, EC 4.1.3.27). Catalysed by anthranilate synthase component I: Tpau_2044.
(2) Anthranilate <=> N-(5-Phospho-D-ribosyl)anthranilate. N-(5-Phospho-D-ribosyl)anthranilate + Diphosphate <=> Anthranilate + 5-Phospho-alpha-D-ribose 1-diphosphate (R01073, EC 2.4.2.18). Catalysed by anthranilate phosphoribosyltransferase: Tpau_2690.
(3) N-(5-Phospho-D-ribosyl)anthranilate <=> 1-(2-Carboxyphenylamino)-1-deoxy-D-ribulose 5-phosphate (R03509, EC 5.3.1.24). Catalysed by phosphoribosylanthranilate isomerase: Tpau_3975; phosphoribosyl isomerase A: Tpau_2039.
(4) 1-(2-Carboxyphenylamino)-1-deoxy-D-ribulose 5-phosphate <=> Indoleglycerol phosphate. 1-(2-Carboxyphenylamino)-1-deoxy-D-ribulose 5-phosphate <=> Indoleglycerol phosphate + CO2 + H2O (R03508, EC 4.1.1.48). Catalysed by indole-3-glycerol phosphate synthase: Tpau_2046.
(5) Indoleglycerol phosphate <=> L-Tryptophan. L-Serine + Indoleglycerol phosphate <=> L-Tryptophan + D-Glyceraldehyde 3-phosphate + H2O (R02722, EC 4.2.1.20). Catalysed by tryptophan synthase alpha chain: Tpau_2055; tryptophan synthase beta chain: Tpau_2054.

[Glyoxylate cycle (module M00012, partly present)]
(1) Acetyl-CoA + Oxaloacetate <=> Citrate. Citrate + CoA <=> Acetyl-CoA + H2O + Oxaloacetate (R00351, EC 2.3.3.1). Catalysed by citrate synthase: Tpau_0848, Tpau_0855, Tpau_1729, Tpau_1730.
(2) Citrate <=> cis-Aconitate. Citrate <=> cis-Aconitate + H2O (R01325, EC 4.2.1.3). Catalysed by aconitate hydratase A / 2-methylisocitrate dehydratase: Tpau_2075.
(3) cis-Aconitate <=> Isocitrate. Isocitrate <=> cis-Aconitate + H2O (R01900, EC 4.2.1.3). Catalysed by aconitate hydratase A / 2-methylisocitrate dehydratase: Tpau_2075.
(4) Isocitrate <=> Glyoxylate. Isocitrate <=> Succinate + Glyoxylate (R00479, EC 4.1.3.1). Catalysed by isocitrate/methylisocitrate lyase: Tpau_3668.
(5) Acetyl-CoA + Glyoxylate <=> (S)-Malate. (S)-Malate + CoA <=> Acetyl-CoA + H2O + Glyoxylate (R00472, EC 2.3.3.9). Catalysed by malate synthase: Tpau_2328.
(6) (S)-Malate <=> Oxaloacetate. Reaction R00342. No gene is listed for this step.

[Ornithine-ammonia cycle (module M00978, partly present)]
(1) Ammonia <=> L-Glutamine. ATP + L-Glutamate + Ammonia <=> ADP + Orthophosphate + L-Glutamine (R00253, EC 6.3.1.2). Catalysed by glutamine synthetase: Tpau_1497, Tpau_1510, Tpau_2888.
(2) L-Glutamine <=> Carbamoyl phosphate. 2 ATP + L-Glutamine + HCO3- + H2O <=> 2 ADP + Orthophosphate + L-Glutamate + Carbamoyl phosphate (R00575, EC 6.3.5.5). Catalysed by carbamoyl-phosphate synthase large subunit: Tpau_2581; carbamoyl-phosphate synthase small subunit: Tpau_2582.
(3) Carbamoyl phosphate <=> L-Citrulline. Carbamoyl phosphate + L-Ornithine <=> Orthophosphate + L-Citrulline (R01398, EC 2.1.3.3). Catalysed by ornithine carbamoyltransferase: Tpau_2399.
(4) L-Citrulline <=> N-(L-Arginino)succinate. ATP + L-Citrulline + L-Aspartate <=> AMP + Diphosphate + N-(L-Arginino)succinate (R01954, EC 6.3.4.5). Catalysed by argininosuccinate synthase: Tpau_2397.
(5) N-(L-Arginino)succinate <=> L-Arginine. N-(L-Arginino)succinate <=> Fumarate + L-Arginine (R01086, EC 4.3.2.1). Catalysed by argininosuccinate lyase: Tpau_2396.
(6) L-Arginine <=> CO2 + Ammonia. Reaction R13308. No gene is listed for this step.

[Pantothenate biosynthesis, valine/L-aspartate => pantothenate (module M00119, partly present)]
(1) L-Valine <=> 3-Methyl-2-oxobutanoic acid. Reaction R01214 (Tpau_1524), as in step 5 of module M00019.
(2) 3-Methyl-2-oxobutanoic acid <=> 2-Dehydropantoate. 5,10-Methylenetetrahydrofolate + 3-Methyl-2-oxobutanoic acid + H2O <=> Tetrahydrofolate + 2-Dehydropantoate (R01226, EC 2.1.2.11). Catalysed by 3-methyl-2-oxobutanoate hydroxymethyltransferase: Tpau_1493.
(3) 2-Dehydropantoate <=> (R)-Pantoate. Reaction R02472. No gene is listed for this step.
(4) New starting compound: L-Aspartate <=> beta-Alanine. L-Aspartate <=> beta-Alanine + CO2 (R00489, EC 4.1.1.11, 4.1.1.15). Catalysed by aspartate 1-decarboxylase: Tpau_0568; glutamate decarboxylase: Tpau_1616.
(5) (R)-Pantoate + beta-Alanine <=> Pantothenate. ATP + (R)-Pantoate + beta-Alanine <=> AMP + Diphosphate + Pantothenate (R02473, EC 6.3.2.1). Catalysed by pantoate--beta-alanine ligase: Tpau_0567.

[Phenylalanine biosynthesis, chorismate => phenylpyruvate => phenylalanine (module M00024, partly present)]
(1) Chorismate <=> Prephenate (R01715, EC 5.4.99.5). Catalysed by chorismate mutase: Tpau_3314, Tpau_3331.
(2) Prephenate <=> Phenylpyruvate. Prephenate <=> Phenylpyruvate + H2O + CO2 (R01373, EC 4.2.1.51). Catalysed by prephenate dehydratase: Tpau_0145.
